AGORA2 Enterococcus faecium E2039: genome-scale metabolic model of Enterococcus faecium E2039 (version 2.01)
AGORA2 reconstructs the metabolism of human-associated microbes: drafts from KBase/ModelSEED refined with the DEMETER pipeline (Heinken et al. 2023, PMID 36658342).

The model has 1091 reactions, 964 metabolites and 760 genes. Metabolites by compartment: cytosol 814, extracellular space 150.

Subsystems (reactions, genes):
- Exchange/demand reaction: 163, 116
- Transport, extracellular: 160, 198
- Glycerophospholipid metabolism: 112, 21
- Fatty acid synthesis: 101, 6
- Cell wall biosynthesis: 63, 26
- Nucleotide interconversion: 57, 32
- Glycolysis/gluconeogenesis: 29, 41
- Pentose phosphate pathway: 23, 21
- Pyrimidine synthesis: 22, 16
- Ubiquinone and other terpenoid-quinone biosynthesis: 19, 3
- Pyruvate metabolism: 19, 21
- Peptide metabolism: 18, 3
- Starch and sucrose metabolism: 16, 10
- Arginine and proline metabolism: 13, 14
- Methionine and cysteine metabolism: 12, 18
- Terpenoid backbone biosynthesis: 12, 4
- Pentose and glucuronate interconversions: 11, 12
- Aminosugar metabolism: 11, 10
- Purine synthesis: 11, 12
- Phenylalanine metabolism: 11, 12
- Folate metabolism: 11, 12
- Fructose and mannose metabolism: 11, 12
- Galactose metabolism: 10, 12
- NAD metabolism: 10, 8
- CoA synthesis: 9, 10
- Glycine, serine, alanine, and threonine metabolism: 8, 8
- Lysine metabolism: 7, 6
- Purine catabolism: 7, 6
- Valine, leucine, and isoleucine metabolism: 7, 4
- Pyrimidine catabolism: 7, 6
- Plant polysaccharide degradation: 7, 3
- Vitamin B12 metabolism: 6, 0
- Alanine and aspartate metabolism: 6, 7
- Reactions with no subsystem: 6, 6
- Citric acid cycle: 6, 7
- Tyrosine metabolism: 5, 6
- Glutamate metabolism: 5, 5
- Squalene and cholesterol synthesis: 5, 5
- Thiamine metabolism: 5, 7
- Propanoate metabolism: 4, 4
- Nucleotide salvage pathway: 4, 4
- Glutathione metabolism: 4, 5
- Drug metabolism: 4, 3
- Cholesterol metabolism: 4, 4
- Vitamin B6 metabolism: 4, 5
- Vitamin B2 metabolism: 4, 6
- Bile acid metabolism: 4, 2
- Glyoxylate and dicarboxylate metabolism: 3, 3
- Inositol phosphate metabolism: 3, 1
- ROS detoxification: 3, 4
- Benzoate degradation: 2, 2
- Butanoate metabolism: 2, 1
- Fatty acid oxidation: 2, 4
- Nucleotide sugar metabolism: 2, 2
- Urea cycle: 2, 1
- Lipopolysaccharide biosynthesis: 2, 2
- Others: 2, 5
- Phosphonate and phosphinate metabolism: 1, 1
- Ascorbate and aldarate metabolism: 1, 1
- Beta-alanine metabolism: 1, 1
- Biotin metabolism: 1, 3
- Heme synthesis: 1, 1
- Heparan sulfate degradation: 1, 2
- tRNA Charging: 1, 1
- Miscellaneous: 1, 0
- Selenoamino acid metabolism: 1, 1
- Biosynthesis of siderophore group nonribosomal peptides: 1, 2
- Aminophosphonate metabolism: 1, 1
- Oxidative phosphorylation: 1, 1
- Lipoate metabolism: 1, 1
- Sulfur metabolism: 1, 2
- Unassigned: 1, 2